workspaceFinalTests12thSep (franciscozorrilla/Chalmers-iGEM2018): Pyrimidine metabolism
Organism: an organism or community that the file does not name
49 reactions.

1. HMR_4006, EC 2.7.4.6
   ADP + UTP ⇌ ATP + UDP  (system)

2. HMR_4670, EC 2.7.4.6
   ADP + dCTP ⇌ ATP + dCDP  (system)

3. HMR_4512, EC 2.7.4.14
   ADP + dCDP ⇌ ATP + dCMP  (system)

4. HMR_4510, EC 3.1.3.5
   dCMP + H2O → deoxycytidine + Pi  (system)

5. HMR_4513, EC 2.7.1.74
   ATP + deoxycytidine → ADP + dCMP  (system)

6. HMR_4514, EC 3.5.4.14
   deoxycytidine + H2O → deoxyuridine + NH3  (system)

7. HMR_6623, EC 2.7.1.21
   deoxyuridine + dGTP → dGDP + dUMP  (system)

8. HMR_4642, EC 3.1.3.-
   dUMP + H2O → deoxyuridine + Pi  (system)

9. HMR_4644, EC 2.1.1.45
   5,10-methylene-THF + dUMP ⇌ dihydrofolate + dTMP  (system)

10. HMR_4056, EC 3.1.3.-, 3.1.3.35, 3.1.3.5
   dTMP + H2O → Pi + thymidine  (system)

11. HMR_4485, EC 2.4.2.1, 2.4.2.4
   2-deoxy-D-ribose-1-phosphate + thymine ⇌ Pi + thymidine  (system)

12. HMR_4637, EC 2.7.4.12, 2.7.4.9
   ADP + dTDP ⇌ ATP + dTMP  (system)

13. HMR_6612, EC 2.7.4.9
   dADP + dTDP ⇌ dATP + dTMP  (system)

14. HMR_6614, EC 2.7.4.6
   dADP + dTTP ⇌ dATP + dTDP  (system)

15. HMR_4635, EC 2.7.4.6
   ADP + dTTP ⇌ ATP + dTDP  (system)

16. HMR_3931, EC 1.8.1.9
   H+ + NADPH + oxidized thioredoxin → NADP+ + thioredoxin  (system)

17. HMR_4008, EC 2.7.4.14, 2.7.4.4
   ADP + UDP ⇌ ATP + UMP  (system)

18. HMR_3970, EC 3.1.3.5
   H2O + UMP → Pi + uridine  (system)

19. HMR_3969, EC 2.7.1.48
   ITP + uridine → IDP + UMP  (system)

20. HMR_4579, EC 2.4.2.3
   Pi + uridine ⇌ ribose-1-phosphate + uracil  (system)

21. HMR_4343, EC 2.4.2.9
   PRPP + uracil → PPi + UMP  (system)

22. HMR_4345, EC 1.3.1.2
   5,6-Dihydrouracil + NADP+ ⇌ H+ + NADPH + uracil  (system)

23. HMR_5299, EC 2.7.1.48
   ATP + uridine → ADP + UMP  (system)

24. HMR_5352, EC 2.7.1.48
   dUTP + uridine → dUDP + UMP  (system)

25. HMR_4673, EC 2.7.4.6
   ADP + dUTP ⇌ ATP + dUDP  (system)

26. HMR_4675, EC 2.7.4.6
   ATP + dUDP → ADP + dUTP  (system)

27. HMR_4643, EC 3.6.1.19, 3.6.1.23
   dUTP + H2O → dUMP + PPi  (system)

28. HMR_4676, EC 2.7.1.48
   cytidine + dUTP → CMP + dUDP  (system)

29. HMR_4032, EC 6.3.4.2
   ATP + NH3 + UTP → ADP + CTP + Pi  (system)

30. HMR_4028, EC 2.7.4.6
   ADP + CTP ⇌ ATP + CDP  (system)

31. HMR_4183, EC 3.6.1.5
   CDP + H2O → CMP + Pi  (system)

32. HMR_4192, EC 3.6.1.5
   CTP + H2O → CDP + Pi  (system)

33. HMR_4034, EC 6.3.5.5
   2 ATP + glutamine + H+ + H2O + HCO3- → 2 ADP + carbamoyl-phosphate + glutamate + Pi  (system)

34. HMR_4050, EC 2.1.3.2
   N-carbamoyl-L-aspartate + Pi ⇌ aspartate + carbamoyl-phosphate  (system)

35. HMR_4036, EC 4.1.1.23
   orotidine-5-phosphate → CO2 + UMP  (system)

36. HMR_4059, EC 3.6.1.5, 3.6.1.6
   H2O + UDP → Pi + UMP  (system)

37. HMR_4127, EC 3.6.1.8, 3.6.1.9, 3.6.1.45
   H2O + UDP-glucose → glucose-1-phosphate + UMP  (system)

38. HMR_4177, EC 3.1.3.5
   CMP + H2O → cytidine + Pi  (system)

39. HMR_4182, EC 2.7.1.-
   cytidine + GTP → CMP + GDP  (system)

40. HMR_4580, EC 3.5.4.5
   cytidine + H2O → NH3 + uridine  (system)

41. HMR_4194, EC 6.3.4.2
   ATP + glutamine + H2O + UTP → ADP + CTP + glutamate + Pi  (system)

42. HMR_4346, EC 3.5.2.2
   5,6-Dihydrouracil + H2O → 3-ureidopropionate  (system)

43. HMR_4472, EC 1.3.1.2
   H+ + NADPH + thymine ⇌ dihydrothymine + NADP+  (system)

44. HMR_4577, EC 2.4.2.10
   orotidine-5-phosphate + PPi ⇌ orotate + PRPP  (system)

45. HMR_4575, EC 1.3.5.2, 1.3.1.14
   (S)-dihydroorotate + ubiquinone ⇌ orotate + ubiquinol  (system)

46. HMR_4608, EC 3.5.2.3
   (S)-dihydroorotate + H2O ⇌ N-carbamoyl-L-aspartate  (system)

47. HMR_8072
   2-deoxy-D-ribose-1-phosphate + H2O → deoxyribose + Pi  (system)

48. HMR_5415, EC 1.17.4.1
   ADP + mitothioredoxin → dADP + H2O + mitooxidized thioredoxin  (system)

49. HMR_5417, EC 1.8.1.9
   H+ + mitooxidized thioredoxin + NADPH → mitothioredoxin + NADP+  (system)